One subsystem of 69823.0 (lanl/friendlyNets), a genome-scale metabolic model of Selenomonas sputigena: 89 reactions and 92 genes.
The model file names no subsystems; reactions are grouped by the subsystem or pathway that their identifiers have in BiGG, VMH, KEGG or MetaCyc, so a group may be only a fragment of its pathway.

- H+ [extracellular space] + Fumarate [extracellular space] ⇌ Fumarate [cytosol] + H+ [cytosol]. Transport of dicarboxylates, extracellular (EC 2.A.56.-.-), encoded by WP_265070239.1.
- Nitrite [extracellular space] + H+ [extracellular space] ⇌ Nitrite [cytosol] + H+ [cytosol]. nitrite transport in via proton symport, reversible, encoded by WP_265070064.1.
- Nitrate [cytosol] + 2 H+ [cytosol] + Menaquinol 8 [cytosol] ⇌ H2O [cytosol] + 2 H+ [extracellular space] + Nitrite [cytosol] + Menaquinone 8 [cytosol]. Nitrate reductase (Menaquinol-8) (periplasm), encoded by WP_264918693.1 and WP_265070072.1 and WP_265070071.1 and WP_265070073.1.
- Cytochrome-C-red [cytosol] + 3 H+ [extracellular space] + Nitrate [cytosol] ⇌ Cytochrome-C-ox [cytosol] + H2O [cytosol] + Nitrite [cytosol]. Nitrate reductase cytochrome-c type (2 protons translocated), encoded by WP_265070072.1 or WP_264918693.1 or WP_265070073.1 or WP_265070071.1.
- H2 [cytosol] + Ubiquinone-8 [cytosol] + 2 H+ [cytosol] → Ubiquinol-8 [cytosol] + 2 H+ [extracellular space]. hydrogenase (ubiquinone-8: 2 protons) (periplasm) (EC 1.18.99.1), encoded by WP_265070111.1.
- Succinate [extracellular space] + H+ [extracellular space] ⇌ Succinate [cytosol] + H+ [cytosol]. Transport of succinate, extracellular (EC 2.A.56.-.-), encoded by WP_265070239.1.
- Succinate [extracellular space] + 3 H+ [extracellular space] ⇌ Succinate [cytosol] + 3 H+ [cytosol]. Succintate transport via proton symport (3 H), encoded by WP_265070239.1.
- L-methionine R-oxide [extracellular space] + H2O [cytosol] + ATP [cytosol] → L-methionine R-oxide [cytosol] + ADP [cytosol] + Phosphate [cytosol] + H+ [cytosol]. L-methionine R-oxide transport via ABC system, encoded by WP_006193884.1 and WP_265070447.1.
- Pb [cytosol] + H2O [cytosol] + ATP [cytosol] → Pb [extracellular space] + ADP [cytosol] + Phosphate [cytosol] + H+ [cytosol]. Lead (Pb+2) ABC transporter, encoded by WP_265070497.1 or WP_265070110.1 or WP_265070587.1 or WP_009645420.1 or WP_265070243.1 or WP_265071502.1.
- PPi [cytosol] + H+ [cytosol] → PPi [extracellular space] + H+ [extracellular space]. phosphate ABC transporter permease protein, encoded by WP_009646076.1.
- Salicin [extracellular space] + Phosphoenolpyruvate [cytosol] ⇌ Salicin-6P [cytosol] + Pyruvate [cytosol]. salicin transport via PEP:Pyr PTS, encoded by WP_265070313.1.
- GLUM [extracellular space] + Phosphoenolpyruvate [cytosol] ⇌ D-Glucosamine phosphate [cytosol] + Pyruvate [cytosol]. D-glucosamine transport via PEP:Pyr PTS, encoded by WP_265070313.1.
- D-Fructose [extracellular space] + Phosphoenolpyruvate [cytosol] ⇌ D-fructose-1-phosphate [cytosol] + Pyruvate [cytosol]. D-fructose transport via PEP:Pyr PTS, encoded by WP_265070355.1 or WP_265070355.1 or WP_265070355.1 or WP_265070313.1.
- D-Mannitol [extracellular space] + Phosphoenolpyruvate [cytosol] ⇌ D-mannitol-1-phosphate [cytosol] + Pyruvate [cytosol]. mannitol transport via PEP:Pyr PTS, encoded by WP_265070313.1.
- Maltose [extracellular space] + Phosphoenolpyruvate [cytosol] ⇌ maltose-6-phosphate [cytosol] + Pyruvate [cytosol]. maltose transport via PEP:Pyr PTS, encoded by WP_265070271.1 or WP_265070271.1 or WP_265070271.1 or WP_265070313.1.
- Sucrose [extracellular space] + Phosphoenolpyruvate [cytosol] ⇌ 6-Phosphosucrose [cytosol] + Pyruvate [cytosol]. sucrose transport via PEP:Pyr PTS, encoded by WP_265070372.1 or WP_265070372.1 or WP_265070372.1 or WP_265070313.1.
- Dulcose [extracellular space] + Phosphoenolpyruvate [cytosol] ⇌ Galactitol 1-phosphate [cytosol] + Pyruvate [cytosol]. Galactitol transport via PEP:Pyr PTS, encoded by WP_265070313.1.
- N-Acetyl-D-glucosamine [extracellular space] + Phosphoenolpyruvate [cytosol] ⇌ Pyruvate [cytosol] + N-Acetyl-D-glucosamine 6-phosphate [cytosol]. N-Acetyl-D-glucosamine transport via PEP:Pyr PTS, encoded by WP_265070313.1.
- Ursin [extracellular space] + Phosphoenolpyruvate [cytosol] ⇌ Arbutin-6P [cytosol] + Pyruvate [cytosol]. arbutin transport via PEP:Pyr PTS, encoded by WP_265070313.1.
- Sorbitol [extracellular space] + Phosphoenolpyruvate [cytosol] ⇌ Sorbitol 6-phosphate [cytosol] + Pyruvate [cytosol]. D-sorbitol transport via PEP:Pyr PTS (periplasm), encoded by WP_265070313.1 or WP_009645371.1.
- D-Mannose [extracellular space] + Phosphoenolpyruvate [cytosol] ⇌ Pyruvate [cytosol] + D-mannose-6-phosphate [cytosol]. D-mannose transport via PEP:Pyr PTS, encoded by WP_013740518.1 or WP_265070313.1.
- D-Glucose [extracellular space] + Phosphoenolpyruvate [cytosol] ⇌ D-glucose-6-phosphate [cytosol] + Pyruvate [cytosol]. D-glucose transport via PEP:Pyr PTS, encoded by WP_006190627.1 or WP_265070723.1 or WP_265070313.1.
- TRHL [extracellular space] + Phosphoenolpyruvate [cytosol] ⇌ Trehalose 6-phosphate [cytosol] + Pyruvate [cytosol]. trehalose transport via PEP:Pyr PTS, encoded by WP_265070313.1.
- N-Acetylmuramate [extracellular space] + Phosphoenolpyruvate [cytosol] ⇌ Pyruvate [cytosol] + MurNAc 6-phosphate [cytosol]. N-acetylmuramate transport via PEP:Pyr PTS (periplasm), encoded by WP_265071500.1 or WP_265071500.1.
- L-Proline [extracellular space] + Na+ [extracellular space] ⇌ L-Proline [cytosol] + Na+ [cytosol]. Na+/Proline-L symporter, encoded by WP_265071798.1.
- Cd2+ [cytosol] + H2O [cytosol] + ATP [cytosol] → Cd2+ [extracellular space] + ADP [cytosol] + Phosphate [cytosol] + H+ [cytosol]. Cadmium-translocating P-type ATPase (EC 3.6.3.3, 3.6.3.46, 3.A.3.-.-), encoded by WP_265070497.1 or WP_265070110.1 or WP_265070587.1 or WP_009645420.1 or WP_265070243.1 or WP_265071502.1.
- Cbl [extracellular space] + H2O [cytosol] + ATP [cytosol] → Cbl [cytosol] + ADP [cytosol] + Phosphate [cytosol] + H+ [cytosol]. Cob(1)alamin transport via ABC system (periplasm) (EC 3.6.3.33), encoded by WP_265070559.1 or WP_009645763.1 or WP_265071219.1 or WP_265071622.1 or WP_265071660.1 or (WP_265070558.1 and (WP_265070553.1 or WP_265071338.1 or WP_265071222.1)) or WP_265071223.1.
- L-Glutamate [extracellular space] + Na+ [extracellular space] ⇌ L-Glutamate [cytosol] + Na+ [cytosol]. Na+/glutamate symport, encoded by WP_265070533.1 or WP_265070878.1.
- L-Glutamate [extracellular space] + H+ [extracellular space] ⇌ L-Glutamate [cytosol] + H+ [cytosol]. GLUt2, encoded by WP_265070533.1 or WP_265070878.1.
- L-Leucine [extracellular space] + H2O [cytosol] + ATP [cytosol] → L-Leucine [cytosol] + ADP [cytosol] + Phosphate [cytosol] + H+ [cytosol]. nonpolar-amino-acid-transporting ATPase (EC 3.6.3.22), encoded by WP_013740593.1 or WP_265070821.1 or WP_265070819.1 or WP_265070820.1 or WP_006193556.1.
- H+ [extracellular space] + L-Leucine [extracellular space] ⇌ H+ [cytosol] + L-Leucine [cytosol]. Branched chain amino acid:H+ symporter (Leucine), encoded by WP_265071614.1.
- chromate [cytosol] + H+ [extracellular space] ⇌ chromate [extracellular space] + H+ [cytosol]. chromate transport out via proton antiport (EC 2.A.51.-.-), encoded by WP_265070241.1.
- Cys-Gly [extracellular space] + H2O [cytosol] + ATP [cytosol] → Cys-Gly [cytosol] + ADP [cytosol] + Phosphate [cytosol] + H+ [cytosol]. oligopeptide-transporting ATPase (EC 3.6.3.23, 3.A.1.5.-), encoded by WP_006192394.1 or WP_265071165.1 or WP_265070513.1 or WP_265071164.1 or WP_013740786.1.
- Ni2+ [extracellular space] + H2O [cytosol] + ATP [cytosol] → Ni2+ [cytosol] + ADP [cytosol] + Phosphate [cytosol] + H+ [cytosol]. nickel transport via ABC system (EC 3.6.3.24, 7.2.2.i), encoded by WP_265070514.1.
- K+ [extracellular space] + H+ [extracellular space] ⇌ K+ [cytosol] + H+ [cytosol]. potassium irreversible transport via proton symporter (EC 2.A.37.-.-), encoded by WP_265070735.1 or WP_265070596.1 or WP_265070595.1.
- Phosphate [extracellular space] + H2O [cytosol] + ATP [cytosol] → ADP [cytosol] + 2 Phosphate [cytosol] + H+ [cytosol]. phosphate-transporting ATPase (EC 3.6.3.27, 3.A.1.7.-, 7.3.2.1), encoded by WP_006193832.1.
- L-Methionine [extracellular space] + H2O [cytosol] + ATP [cytosol] → L-Methionine [cytosol] + ADP [cytosol] + Phosphate [cytosol] + H+ [cytosol]. nonpolar-amino-acid-transporting ATPase (EC 3.6.3.22), encoded by (WP_006193884.1 and WP_265070447.1) or WP_265071817.1.
- 0.5 O2 [cytosol] + 2.5 H+ [cytosol] + Ubiquinol-8 [cytosol] → H2O [cytosol] + 2.5 H+ [extracellular space] + Ubiquinone-8 [cytosol]. cytochrome oxidase bo3 (ubiquinol-8: 2.5 protons), encoded by (WP_006191383.1 and WP_265070111.1) or WP_265070100.1.
- Zn2+ [extracellular space] + H2O [cytosol] + ATP [cytosol] → Zn2+ [cytosol] + ADP [cytosol] + Phosphate [cytosol] + H+ [cytosol]. zinc transport via ABC system (EC 3.A.1.15.-, 7.2.2.s), encoded by WP_265071706.1.
- L-Isoleucine [extracellular space] + H+ [extracellular space] ⇌ H+ [cytosol] + L-Isoleucine [cytosol]. Branched chain amino acid:H+ symporter (Isoleucine), encoded by WP_265071614.1.
- PAN [extracellular space] + Na+ [extracellular space] ⇌ PAN [cytosol] + Na+ [cytosol]. Pantothenate sodium symporter (periplasm), encoded by WP_265071104.1.
- D-Methionine [extracellular space] + H2O [cytosol] + ATP [cytosol] → D-Methionine [cytosol] + ADP [cytosol] + Phosphate [cytosol] + H+ [cytosol]. D-methionine transport via ABC system (EC 7.4.2.j), encoded by WP_006193884.1 and WP_265070447.1.
- L-Aspartate [extracellular space] + H+ [extracellular space] ⇌ L-Aspartate [cytosol] + H+ [cytosol]. Aspartate-H+ symport, encoded by WP_265070533.1 or WP_265070878.1.
- L-Aspartate [extracellular space] + 3 H+ [extracellular space] ⇌ L-Aspartate [cytosol] + 3 H+ [cytosol]. L-asparate transport via proton symport (3 H), encoded by WP_265070239.1.
- Gly-Cys [extracellular space] + H2O [cytosol] + ATP [cytosol] → ADP [cytosol] + Phosphate [cytosol] + H+ [cytosol] + Gly-Cys [cytosol]. Gly-Cys ABC transporters (EC 3.A.1.5.-), encoded by WP_265071537.1 or WP_009645176.1.
- NADH [cytosol] + 4.5 H+ [cytosol] + Ubiquinone-8 [cytosol] ⇌ NAD [cytosol] + 3.5 H+ [extracellular space] + Ubiquinol-8 [cytosol]. NADH dehydrogenase (ubiquinone-8 & 3.5 protons) (EC 1.6.5.3), encoded by WP_009645414.1 and WP_265070709.1 and WP_009645273.1 and WP_009645390.1 and WP_265070708.1 and WP_009645120.1 and WP_265070707.1 and WP_009645280.1 and WP_009645291.1 and WP_265070710.1 and WP_009645311.1 and WP_265071825.1.
- Vitamin B12r [extracellular space] + H2O [cytosol] + ATP [cytosol] → Vitamin B12r [cytosol] + ADP [cytosol] + Phosphate [cytosol] + H+ [cytosol]. ATP phosphohydrolase (vitamin B12-importing) (EC 3.6.3.33), encoded by WP_265070553.1 or WP_265071338.1 or WP_265071222.1.
- Heme [extracellular space] + H2O [cytosol] + ATP [cytosol] → Heme [cytosol] + ADP [cytosol] + Phosphate [cytosol] + H+ [cytosol]. Heme transport via ABC system, encoded by WP_265070213.1 or WP_265070214.1 or WP_265070212.1.
- L-Lactate [extracellular space] + H+ [extracellular space] ⇌ L-Lactate [cytosol] + H+ [cytosol]. L-lactate reversible transport via proton symport, encoded by WP_265070305.1.
- Phosphate [cytosol] + H+ [cytosol] → Phosphate [extracellular space] + H+ [extracellular space]. Inorganic phosphate transporter (EC 2.A.20.-.-), encoded by WP_009646076.1.
- L-Tryptophan [extracellular space] + H+ [extracellular space] ⇌ L-Tryptophan [cytosol] + H+ [cytosol]. L-tryptophan transport in via proton symport (EC 2.A.3.1.-), encoded by WP_265070995.1.
- H+ [cytosol] + Na+ [extracellular space] ⇌ H+ [extracellular space] + Na+ [cytosol]. Proton sodium antiport, encoded by WP_265070480.1 or WP_265070480.1.
- Co2+ [cytosol] ⇌ Co2+ [extracellular space]. cobalt (Co+2) transport via diffusion (extracellular to periplasm), encoded by WP_009646203.1.
- L-Methionine S-oxide [extracellular space] + H2O [cytosol] + ATP [cytosol] → ADP [cytosol] + Phosphate [cytosol] + H+ [cytosol] + L-Methionine S-oxide [cytosol]. L-methionine S-oxide transport via ABC system, encoded by WP_006193884.1 and WP_265070447.1.
- Cl- [cytosol] ⇌ Cl- [extracellular space]. chloride (Cl-1) transport via diffusion (extracellular to periplasm), encoded by WP_265070448.1 or WP_265070448.1.
- Hg2+ [cytosol] + H2O [cytosol] + ATP [cytosol] → Hg2+ [extracellular space] + ADP [cytosol] + Phosphate [cytosol] + H+ [cytosol]. Mercury (Hg+2) ABC transporter (periplasm), encoded by WP_265070497.1 or WP_265070110.1 or WP_265070587.1 or WP_009645420.1 or WP_265070243.1 or WP_265071502.1.
- Nitrate [extracellular space] + H+ [extracellular space] ⇌ H+ [cytosol] + Nitrate [cytosol]. nitrate transport in via proton symport, encoded by WP_265070064.1.
- 2 H+ [cytosol] + Nitrate [cytosol] + Ubiquinol-8 [cytosol] → H2O [cytosol] + 2 H+ [extracellular space] + Nitrite [cytosol] + Ubiquinone-8 [cytosol]. Nitrate reductase (Ubiquinol-8) (periplasm) (EC 1.7.99.4), encoded by WP_264918693.1 and WP_265070072.1 and WP_265070071.1 and WP_265070073.1.
- 0.5 O2 [cytosol] + 2 H+ [cytosol] + Menaquinol 8 [cytosol] → H2O [cytosol] + 2 H+ [extracellular space] + Menaquinone 8 [cytosol]. cytochrome oxidase bd (menaquinol-8: 2 protons) (periplasm), encoded by WP_265070111.1 or WP_265070100.1 or WP_006191383.1.
- D-Ribose [extracellular space] + H2O [cytosol] + ATP [cytosol] → ADP [cytosol] + Phosphate [cytosol] + H+ [cytosol] + D-Ribose [cytosol]. monosaccharide-transporting ATPase (EC 3.6.3.17), encoded by WP_265070804.1.
- L-Tyrosine [extracellular space] + H+ [extracellular space] ⇌ H+ [cytosol] + L-Tyrosine [cytosol]. TYRt6 (EC 2.A.3.1.-), encoded by WP_265070995.1.
- H2O [cytosol] + ATP [cytosol] + L-Isoleucine [extracellular space] → ADP [cytosol] + Phosphate [cytosol] + H+ [cytosol] + L-Isoleucine [cytosol]. nonpolar-amino-acid-transporting ATPase (EC 3.6.3.22), encoded by WP_265070821.1 or WP_265070819.1 or WP_265070820.1 or WP_006193556.1 or WP_013740593.1.
- BIOT [extracellular space] + H2O [cytosol] + ATP [cytosol] → ADP [cytosol] + Phosphate [cytosol] + H+ [cytosol] + BIOT [cytosol]. Biotin ABC transporter, encoded by WP_006192896.1 or WP_009645929.1.
- Mn2+ [extracellular space] + H2O [cytosol] + ATP [cytosol] → Mn2+ [cytosol] + ADP [cytosol] + Phosphate [cytosol] + H+ [cytosol]. ABC-type manganese permease complex (EC 3.6.3.35, 3.A.1.15.-, 7.2.2.c), encoded by WP_265070854.1 and WP_265070855.1 and WP_265070853.1 and WP_006193844.1.
- Vitamin B12 [extracellular space] + H2O [cytosol] + ATP [cytosol] → Vitamin B12 [cytosol] + ADP [cytosol] + Phosphate [cytosol] + H+ [cytosol]. Vitamin ABC transport, encoded by WP_265070553.1 or WP_265071338.1 or WP_265071222.1 or WP_265070559.1 or WP_009645763.1 or WP_265071219.1 or WP_265071622.1 or WP_265071660.1 or WP_265071223.1.
- L-Valine [extracellular space] + H+ [extracellular space] ⇌ H+ [cytosol] + L-Valine [cytosol]. L-valine transport in via proton symport, encoded by WP_265071614.1.
- Uracil [extracellular space] + H+ [extracellular space] ⇌ H+ [cytosol] + Uracil [cytosol]. Uracil permease (EC 2.A.40.-.-), encoded by WP_265071200.1 or WP_265071200.1.
- L-Glutamine [extracellular space] + H2O [cytosol] + ATP [cytosol] → ADP [cytosol] + Phosphate [cytosol] + L-Glutamine [cytosol] + H+ [cytosol]. ATP phosphohydrolase (polar-amino-acid-importing) (EC 3.6.3.21, 7.4.2.1), encoded by WP_265071047.1.
- H2O [cytosol] + ATP [cytosol] + L-Valine [extracellular space] → ADP [cytosol] + Phosphate [cytosol] + H+ [cytosol] + L-Valine [cytosol]. nonpolar-amino-acid-transporting ATPase (EC 3.6.3.22), encoded by WP_265070821.1 or WP_265070819.1 or WP_265070820.1 or WP_006193556.1 or WP_013740593.1.
- L-Phenylalanine [extracellular space] + H+ [extracellular space] ⇌ L-Phenylalanine [cytosol] + H+ [cytosol]. PHEt6 (EC 2.A.3.1.-), encoded by WP_265070995.1.
- L-Malate [extracellular space] + H+ [extracellular space] ⇌ H+ [cytosol] + L-Malate [cytosol]. Maltose permease MAL31 (EC 2.A.56.-.-), encoded by WP_265070239.1.
- Calomide [extracellular space] + H2O [cytosol] + ATP [cytosol] → ADP [cytosol] + Phosphate [cytosol] + H+ [cytosol] + Calomide [cytosol]. Adenosylcobalamin transport via ABC system (periplasm) (EC 3.6.3.33), encoded by WP_265070559.1 or WP_009645763.1 or WP_265071219.1 or WP_265071622.1 or WP_265071660.1 or WP_265071223.1 or WP_265070553.1 or WP_265071338.1 or WP_265071222.1.
- Ala-Ala [extracellular space] + H2O [cytosol] + ATP [cytosol] → ADP [cytosol] + Phosphate [cytosol] + H+ [cytosol] + Ala-Ala [cytosol]. D-alanyl-D-alanine (DalaDala) transport via ABC system (periplasm) (EC 3.6.3.23), encoded by WP_006192394.1 or WP_265071165.1 or WP_265070513.1 or WP_265071164.1 or WP_013740786.1.
- H2O [cytosol] → H2O [extracellular space]. H2Ot5, no gene assigned.
- fe3 [extracellular space] + H2O [cytosol] + ATP [cytosol] → fe3 [cytosol] + ADP [cytosol] + Phosphate [cytosol] + H+ [cytosol]. ATP phosphohydrolase (ferric-ion-transporting) (EC 3.6.3.30, 7.2.2.e), no gene assigned.
- O2 [extracellular space] ⇌ O2 [cytosol]. O2 transport via diffusion, no gene assigned.
- CO2 [extracellular space] ⇌ CO2 [cytosol]. CO2 transporter via diffusion, no gene assigned.
- Ca2+ [extracellular space] + H+ [cytosol] → Ca2+ [cytosol] + H+ [extracellular space]. calcium transport in/out via proton antiporter (EC 2.A.19.-.-), no gene assigned.
- H+ [extracellular space] + Thiamin [extracellular space] → H+ [cytosol] + Thiamin [cytosol]. Thiamine transporter, no gene assigned.
- 1,2-Diacyl-sn-glycerol dioctadecanoyl [extracellular space] → 1,2-Diacyl-sn-glycerol dioctadecanoyl [cytosol]. 1,2 diacylglycerol transport via flipping (periplasm to cytoplasm, n-C18:0), no gene assigned.
- H2O [cytosol] + ATP [cytosol] + GSH [extracellular space] → ADP [cytosol] + Phosphate [cytosol] + GSH [cytosol] + H+ [cytosol]. Reduced glutathione via ABC system (periplasm) (EC 7.4.2.i), no gene assigned.
- H+ [cytosol] + fe3 [extracellular space] → H+ [extracellular space] + fe3 [cytosol]. TRANS-RXNBWI-115525, no gene assigned.
- Cu2+ [extracellular space] + H2O [cytosol] + ATP [cytosol] → Cu2+ [cytosol] + ADP [cytosol] + Phosphate [cytosol] + H+ [cytosol]. Copper transport via ABC system, encoded by WP_265070497.1 or WP_265070110.1 or WP_265070587.1 or WP_009645420.1 or WP_265070243.1 or WP_265071502.1.
- H2O [cytosol] + ATP [cytosol] + Cu2+ [cytosol] → ADP [cytosol] + Phosphate [cytosol] + Cu2+ [extracellular space] + H+ [cytosol]. Copper-transporting ATPase (EC 3.6.3.-, 3.6.3.4, 3.A.3.-.-), encoded by WP_265070497.1 or WP_265070110.1 or WP_265070587.1 or WP_009645420.1 or WP_265070243.1 or WP_265071502.1.
- Fe2+ [cytosol] ⇌ Fe2+ [extracellular space]. iron (II) transport via diffusion (extracellular to periplasm), encoded by WP_037369651.1.
- H+ [extracellular space] + Fe2+ [extracellular space] → H+ [cytosol] + Fe2+ [cytosol]. Transport of Fe2+, no gene assigned.
- Mg [cytosol] ⇌ Mg [extracellular space]. magnesium transport in/out via permease (no H+) (EC 1.A.35.-.-), encoded by WP_009646203.1.
- H2O [cytosol] + ATP [cytosol] + Mg [extracellular space] → ADP [cytosol] + Phosphate [cytosol] + H+ [cytosol] + Mg [cytosol]. Mg2+-importing ATPase (EC 3.6.3.2, 7.2.2.m), no gene assigned.
- 2 H+ [cytosol] + Mg [extracellular space] → 2 H+ [extracellular space] + Mg [cytosol]. magnesium (Mg+2) transport in/out via proton antiport (periplasm), no gene assigned.

Genes: WP_265070239.1, WP_265070064.1, WP_265070111.1, WP_006193884.1, WP_265070447.1, WP_265070497.1, WP_265070110.1, WP_265070587.1, WP_009645420.1, WP_265070243.1, WP_265071502.1, WP_009646076.1, WP_265070313.1, WP_265071798.1, WP_265070559.1, WP_009645763.1, WP_265071219.1, WP_265071622.1, WP_265071660.1, WP_265070558.1, WP_265070553.1, WP_265071338.1, WP_265071222.1, WP_265071223.1, WP_265070355.1, WP_265070533.1, WP_265070878.1, WP_013740593.1, WP_265070821.1, WP_265070819.1, WP_265070820.1, WP_006193556.1, WP_265071614.1, WP_265070241.1, WP_006192394.1, WP_265071165.1, WP_265070513.1, WP_265071164.1, WP_013740786.1, WP_265070514.1, WP_265070271.1, WP_265070735.1, WP_265070596.1, WP_265070595.1, WP_006193832.1, WP_265071817.1, WP_006191383.1, WP_265070100.1, WP_265071706.1, WP_265070372.1, WP_265071104.1, WP_265071537.1, WP_009645176.1, WP_009645414.1, WP_265070709.1, WP_009645273.1, WP_009645390.1, WP_265070708.1, WP_009645120.1, WP_265070707.1, WP_009645280.1, WP_009645291.1, WP_265070710.1, WP_009645311.1, WP_265071825.1, WP_009645371.1, WP_265070213.1, WP_265070214.1, WP_265070212.1, WP_013740518.1, WP_037369651.1, WP_265070305.1, WP_265070995.1, WP_265070480.1, WP_264918693.1, WP_265070072.1, WP_265070071.1, WP_265070073.1, WP_009646203.1, WP_265070448.1, WP_006190627.1, WP_265070723.1, WP_265070804.1, WP_006192896.1, WP_009645929.1, WP_265070854.1, WP_265070855.1, WP_265070853.1, WP_006193844.1, WP_265071200.1, WP_265071047.1, WP_265071500.1

Subsystem: Transport